Organism: Homo sapiens
Category: Metabolite Pathway / Metabolic

Description:
A triglyceride (TG, triacylglycerol, TAG, or triacylglyceride) is an ester derived from glycerol and three fatty acids. Triglycerides are the main constituents of body fat in humans and other animals, as well as vegetable fat. They are also present in the blood to enable the bidirectional transference of adipose fat and blood glucose from the liver, and are a major component of human skin oils. (Wikipedia) De novo biosynthesis of triglycerides is also known as the phosphatidic acid pathway, and it is mainly associated with the liver and adipose tissue. All membrane-localized enzymes are coloured dark green in the image. First, dihydroxyacetone phosphate (or glycerone phosphate) from glycolysis is used by the cytosolic enzyme glycerol-3-phosphate dehydrogenase [NAD(+)] to synthesize sn-glycerol 3-phosphate. Second, the mitochondrial outer membrane enzyme glycerol-3-phosphate acyltransferase esterifies an acyl-group to the sn-1 position of sn-glycerol 3-phosphate to form 1-acyl-sn-glycerol 3-phosphate (lysophosphatidic acid or LPA). The next three steps are localized to the endoplasmic reticulum membrane. The enzyme 1-acyl-sn-glycerol-3-phosphate acyltransferase converts LPA into phosphatidic acid (1,2-diacyl-sn-glycerol 3-phosphate) by esterifying an acyl-group to the sn-2 position of the glycerol backbone. Next, magnesium-dependent phosphatidate phosphatase catalyzes the conversion of phosphatidic acid into diacylglycerol. Last, the enzyme diacylglycerol O-acyltransferase synthesizes triacylglycerol from diacylglycerol and a fatty acyl-CoA.

Reactions:
1. NADH + Dihydroxyacetone phosphate + Hydrogen Ion => NAD + Glycerol 3-phosphate; catalysed by Glycerol-3-phosphate dehydrogenase [NAD(+)], cytoplasmic (GPD1)
2. gamma-Linolenoyl-CoA + Glycerol 3-phosphate => Coenzyme A + LPA(18:3(6Z,9Z,12Z)/0:0); catalysed by Glycerol-3-phosphate acyltransferase 1, mitochondrial (GPAM)
3. LPA(18:3(6Z,9Z,12Z)/0:0) + Tetradecanoyl-CoA => Coenzyme A + PA(18:3(6Z,9Z,12Z)/14:0); catalysed by 1-acyl-sn-glycerol-3-phosphate acyltransferase alpha (AGPAT1)
4. Water + PA(18:3(6Z,9Z,12Z)/14:0) => DG(18:3(6Z,9Z,12Z)/14:0/0:0) + Phosphate; catalysed by Phosphatidate phosphatase LPIN1 (LPIN1)
5. DG(18:3(6Z,9Z,12Z)/14:0/0:0) + Arachidonyl-CoA => Coenzyme A + TG(18:3(6Z,9Z,12Z)/14:0/20:4(5Z,8Z,11Z,14Z)); catalysed by Diacylglycerol O-acyltransferase 1 (DGAT1)

Linked pathways:
Glycolysis via Dihydroxyacetone phosphate

Proteins:
Glycerol-3-phosphate acyltransferase 1, mitochondrial (GPAM, Q9HCL2); Glycerol-3-phosphate dehydrogenase [NAD(+)], cytoplasmic (GPD1, P21695); 1-acyl-sn-glycerol-3-phosphate acyltransferase alpha (AGPAT1, Q99943); Diacylglycerol O-acyltransferase 1 (DGAT1, O75907); Phosphatidate phosphatase LPIN1 (LPIN1, Q14693)

Metabolites:
Arachidonyl-CoA; Coenzyme A; DG(18:3(6Z,9Z,12Z)/14:0/0:0); Dihydroxyacetone phosphate; Glycerol 3-phosphate; Hydrogen Ion; LPA(18:3(6Z,9Z,12Z)/0:0); NAD; NADH; PA(18:3(6Z,9Z,12Z)/14:0); Phosphate; TG(18:3(6Z,9Z,12Z)/14:0/20:4(5Z,8Z,11Z,14Z)); Tetradecanoyl-CoA; Water; gamma-Linolenoyl-CoA

References:
PMID 18238778, PMID 21873652, PMID 16214399, PMID 8944226, PMID 24549054, PMID 7772607, PMID 14702039, PMID 17974005

Pathway: De Novo Triacylglycerol Biosynthesis TG(18:3(6Z,9Z,12Z)/14:0/20:4(5Z,8Z,11Z,14Z)) (SMP0024425, PW025300)